Path2Models BMID000000140458: Amino sugar and nucleotide sugar metabolism
Organism: Pseudomonas putida S16
29 reactions and 39 genes.
The model assigns no subsystems; reactions are grouped by the KEGG pathway of their KEGG reaction, so a group may be only a fragment of its pathway. Arrows are two-way because the pipeline did not curate directions.

1. GDP-mannose 4,6-hydro-lyase (GDP-4-dehydro-6-deoxy-D-mannose-forming) (MNXR2783_i), EC 4.2.1.47
   H2O + GDP-4-dehydro-6-deoxy-alpha-D-mannose(2-) ⇌ GDP-alpha-D-mannose  (intracellular)
   Genes: PPS_1441 or MetaCyc_GH0R_1427_MONOMER

2. GTP:alpha-D-mannose-1-phosphate guanylyltransferase (MNXR3412_i), EC 2.7.7.13
   H(+) + GTP + alpha-D-mannose 1-phosphate(2-) ⇌ diphosphate(3-) + GDP-alpha-D-mannose  (intracellular)
   Genes: PPS_1417 or PPS_4415 or MetaCyc_GH0R_1403_MONOMER

3. GDP-D-mannose:NAD+ 6-oxidoreductase (MNXR6837_i), EC 1.1.1.132
   H2O + 2 NAD(+) + GDP-alpha-D-mannose ⇌ 3 H(+) + 2 NADH(2-) + GDP-D-mannuronate  (intracellular)
   Genes: PPS_4403 or MetaCyc_GH0R_4347_MONOMER

4. UDP-glucose:NAD+ 6-oxidoreductase (MNXR24865_i), EC 1.1.1.22
   H2O + UDP-D-glucose(2-) + 2 NAD(+) ⇌ 3 H(+) + 2 NADH(2-) + UDP-alpha-D-glucuronate(3-)  (intracellular)
   Genes: PPS_2990 or MetaCyc_GH0R_2950_MONOMER

5. UDP-N-acetylmuramate:NADP+ oxidoreductase (MNXR56251_i), EC 1.1.1.158
   H(+) + NADH(2-) + UDP-N-acetyl-3-O-(1-carboxylatovinyl)-alpha-D-glucosamine ⇌ UDP-N-acetyl-alpha-D-muramate + NAD(+)  (intracellular)
   Genes: PPS_1537

6. UDP-N-acetylmuramate:NADP+ oxidoreductase (MNXR55988_i), EC 1.1.1.158
   H(+) + UDP-N-acetyl-3-O-(1-carboxylatovinyl)-alpha-D-glucosamine + NADPH ⇌ NADP(+) + UDP-N-acetyl-alpha-D-muramate  (intracellular)
   Genes: PPS_1537 or MetaCyc_GH0R_1523_MONOMER

7. GDP:D-mannose-1-phosphate guanylyltransferase (MNXR55693_i), EC 2.7.7.22
   H(+) + GDP-alpha-D-mannose + phosphate ⇌ H(+) + GDP(2-) + alpha-D-mannose 1-phosphate(2-)  (intracellular)
   Genes: PPS_1417 or PPS_4415

8. D-mannose 6-phosphate 1,6-phosphomutase (MNXR4351_i), EC 5.4.2.8
   alpha-D-mannose 1-phosphate(2-) ⇌ D-mannopyranose 6-phosphate(2-)  (intracellular)
   Genes: PPS_1418 or PPS_5138 or MetaCyc_GH0R_1404_MONOMER or MetaCyc_GH0R_5076_MONOMER

9. D-mannose-6-phosphate aldose-ketose-isomerase (MNXR35641_i), EC 5.3.1.8
   beta-D-fructofuranose 6-phosphate(2-) ⇌ D-mannopyranose 6-phosphate(2-)  (intracellular)
   Genes: PPS_4415 or PPS_4705 or MetaCyc_GH0R_1403_MONOMER

10. UTP:alpha-D-glucose-1-phosphate uridylyltransferase (MNXR37123_i), EC 2.7.7.9
   H(+) + diphosphate(3-) + UDP-D-glucose(2-) ⇌ H(+) + UTP (3-) + alpha-D-glucose 1-phosphate(2-)  (intracellular)
   Genes: PPS_3303 or MetaCyc_GH0R_3261_MONOMER

11. alpha-D-Glucose 1-phosphate 1,6-phosphomutase (MNXR34277_i), EC 5.4.2.10, 5.4.2.2, 5.4.2.5, 5.4.2.6, 5.4.2.8
   alpha-D-glucose 6-phosphate(2-) ⇌ alpha-D-glucose 1-phosphate(2-)  (intracellular)
   Genes: PPS_1418 or PPS_3073 or PPS_5138 or MetaCyc_GH0R_3033_MONOMER

12. UDP-glucose:alpha-D-galactose-1-phosphate uridylyltransferase (MNXR56013_i), EC 2.7.7.12
   alpha-D-galactose 1-phosphate(2-) + UDP-D-glucose(2-) ⇌ alpha-D-glucose 1-phosphate(2-) + UDP-alpha-D-galactose  (intracellular)

13. ATP:alpha-D-glucose-1-phosphate adenylyltransferase (MNXR33815_i), EC 2.7.7.27
   H(+) + ATP + alpha-D-glucose 1-phosphate(2-) ⇌ diphosphate(3-) + ADP-D-glucose  (intracellular)

14. UTP:N-acetyl-alpha-D-glucosamine-1-phosphate uridylyltransferase (MNXR5200_i), EC 2.7.7.23
   H(+) + diphosphate(3-) + UDP-N-acetyl-alpha-D-glucosamine(2-) ⇌ H(+) + UTP (3-) + N-acetyl-alpha-D-glucosamine 1-phosphate(2-)  (intracellular)
   Genes: PPS_5271 or MetaCyc_GH0R_5209_MONOMER

15. Acetyl-CoA:D-glucosamine-1-phosphate N-acetyltransferase (MNXR2417_i), EC 2.3.1.157
   H(+) + CoA + N-acetyl-alpha-D-glucosamine 1-phosphate(2-) ⇌ acetyl-CoA(4-) + alpha-D-glucosamine 1-phosphate(1-)  (intracellular)
   Genes: PPS_5271 or MetaCyc_GH0R_5209_MONOMER

16. D-Glucosamine 1-phosphate 1,6-phosphomutase (MNXR4183_i), EC 5.4.2.10, 5.4.2.2
   alpha-D-glucosamine 1-phosphate(1-) ⇌ 2-ammonio-2-deoxy-D-glucopyranose 6-phosphate(1-)  (intracellular)
   Genes: PPS_4562 or MetaCyc_GH0R_4504_MONOMER

17. L-glutamine:D-fructose-6-phosphate isomerase (deaminating) (MNXR37162_i), EC 2.6.1.16
   L-glutamine zwitterion + beta-D-fructofuranose 6-phosphate(2-) ⇌ 2-ammonio-2-deoxy-D-glucopyranose 6-phosphate(1-) + L-glutamate  (intracellular)
   Genes: PPS_5269 or MetaCyc_GH0R_5207_MONOMER

18. D-glucosamine-6-phosphate aminohydrolase (ketol isomerizing) (MNXR37125_i), EC 3.5.99.6
   H2O + 2-ammonio-2-deoxy-D-glucopyranose 6-phosphate(1-) ⇌ NH4(+) + beta-D-fructofuranose 6-phosphate(2-)  (intracellular)
   Genes: PPS_5269

19. alpha-D-Glucose 6-phosphate ketol-isomerase (MNXR35757_i), EC 5.3.1.9
   beta-D-fructofuranose 6-phosphate(2-) ⇌ alpha-D-glucose 6-phosphate(2-)  (intracellular)
   Genes: PPS_4547 or MetaCyc_GH0R_1436_MONOMER or MetaCyc_GH0R_4489_MONOMER

20. ATP:alpha-D-glucose 6-phosphotransferase (MNXR14890_i), EC 2.7.1.1, 2.7.1.2
   H(+) + alpha-D-glucose 6-phosphate(2-) + ADP ⇌ ATP + alpha-D-glucose  (intracellular)
   Genes: PPS_1040

21. Polyphosphate:D-glucose 6-phosphotransferase (MNXR14977_i), EC 2.7.1.63
   an oligophosphate + alpha-D-glucose ⇌ an oligophosphate + alpha-D-glucose 6-phosphate(2-)  (intracellular)
   Genes: PPS_1040

22. CTP:N-acetylneuraminate cytidylyltransferase (MNXR1223_i), EC 2.7.7.43
   H(+) + diphosphate(3-) + CMP-N-acetyl-beta-neuraminate ⇌ N-acetylneuraminate + CTP(3-)  (intracellular)
   Genes: PPS_1432

23. CTP:N-glycoloylneuraminate cytidylyltransferase (MNXR15600_i), EC 2.7.7.43
   H(+) + diphosphate(3-) + CMP-N-glycoloyl-beta-neuraminate(2-) ⇌ N-glycoloylneuraminate + CTP(3-)  (intracellular)
   Genes: PPS_1432

24. UDP-glucose 4-epimerase (MNXR55998_i), EC 5.1.3.2
   UDP-D-glucose(2-) ⇌ UDP-alpha-D-galactose  (intracellular)
   Genes: PPS_0498 or PPS_2799 or MetaCyc_GH0R_2761_MONOMER

25. UDP-N-acetyl-D-glucosamine 2-epimerase (MNXR55977_i), EC 3.2.1.-, 3.2.1.183, 5.1.3.14
   H2O + UDP-N-acetyl-alpha-D-glucosamine(2-) ⇌ H(+) + UDP + N-acetyl-alpha-D-mannosamine  (intracellular)
   Genes: PPS_1454 or MetaCyc_GH0R_1440_MONOMER

26. UDP-N-acetyl-D-glucosamine 2-epimerase (MNXR55976_i), EC 5.1.3.14
   UDP-N-acetyl-alpha-D-glucosamine(2-) ⇌ UDP-N-acetyl-alpha-D-mannosamine  (intracellular)
   Genes: PPS_1454 or MetaCyc_GH0R_1440_MONOMER

27. Phosphoenolpyruvate:UDP-N-acetyl-D-glucosamine 1-carboxyvinyl-transferase (MNXR55980_i), EC 2.5.1.7
   UDP-N-acetyl-alpha-D-glucosamine(2-) + phosphoenolpyruvate ⇌ UDP-N-acetyl-3-O-(1-carboxylatovinyl)-alpha-D-glucosamine + phosphate  (intracellular)
   Genes: PPS_0992 or MetaCyc_GH0R_982_MONOMER

28. chitobiose N-acetylglucosaminohydrolase (MNXR5635_i), EC 3.2.1.52
   N,N'-diacetylchitobiose + H2O ⇌ 2 N-acetyl-D-glucosamine  (intracellular)
   Genes: PPS_1709

29. N-acetylmuramate 6-phosphate hydro-lyase (N-acetyl-D-glucosamine 6-phosphate forming) (MNXR393_i), EC 4.2.1.126
   (R)-lactate + N-acetyl-D-glucosamine 6-phosphate ⇌ N-acetyl-beta-muramate 6-phosphate + H2O  (intracellular)

Genes: PPS_4547, MetaCyc_GH0R_1436_MONOMER, MetaCyc_GH0R_4489_MONOMER, PPS_1418, PPS_3073, PPS_5138, MetaCyc_GH0R_3033_MONOMER, PPS_1040, PPS_3303, MetaCyc_GH0R_3261_MONOMER, PPS_2990, MetaCyc_GH0R_2950_MONOMER, PPS_4415, PPS_4705, MetaCyc_GH0R_1403_MONOMER, MetaCyc_GH0R_1404_MONOMER, MetaCyc_GH0R_5076_MONOMER, PPS_1441, MetaCyc_GH0R_1427_MONOMER, PPS_1417, PPS_4403, MetaCyc_GH0R_4347_MONOMER, PPS_0498, PPS_2799, MetaCyc_GH0R_2761_MONOMER, PPS_5269, MetaCyc_GH0R_5207_MONOMER, PPS_5271, MetaCyc_GH0R_5209_MONOMER, PPS_1454, MetaCyc_GH0R_1440_MONOMER, PPS_1432, PPS_4562, MetaCyc_GH0R_4504_MONOMER, PPS_0992, MetaCyc_GH0R_982_MONOMER, PPS_1537, MetaCyc_GH0R_1523_MONOMER, PPS_1709